Organism: Campylobacter showae CSUNSWCD
Category: Metabolite Pathway / Metabolic
Propagated by homology from SMP0653491

## Description
The metabolism of 1-Acyl-sn-glycero-3-phosphoethanolamine compounds represents a tightly coordinated sequence of biosynthetic and degradative processes that connect lipid metabolism with central carbon pathways such as glycolysis. The pathway typically begins with the formation of glycerol 3-phosphate, generated through the NADPH-dependent reduction of dihydroxyacetone phosphate (DHAP) by glycerol-3-phosphate dehydrogenase, linking the lipid pathway to glycolytic intermediates. This glycerol 3-phosphate then serves as a foundational scaffold for phospholipid biosynthesis. In the first acylation step, glycerol-3-phosphate acyltransferase transfers an acyl group from a corresponding acyl-CoA (such as lauroyl-, myristoyl-, or palmitoyl-CoA) to the sn-1 position, producing a lysophosphatidic acid (LysoPA) species. A second acyl chain, typically unsaturated, is added at the sn-2 position by 1-acylglycerol-3-phosphate O-acyltransferase, forming a fully acylated phosphatidic acid (PA). This PA is then activated by CDP-diglyceride synthetase using cytidine triphosphate (CTP) to yield CDP-diacylglycerol (CDP-DG), a key intermediate in the biosynthesis of phospholipids. Through the action of phosphatidylserine synthase, L-serine is incorporated to form phosphatidylserine (PS), which is subsequently decarboxylated by phosphatidylserine decarboxylase to produce phosphatidylethanolamine (PE). This PE can then undergo N-acylation of its ethanolamine headgroup, catalyzed by phospholipase A1, which transfers an additional acyl group (often saturated) from an acyl-CoA to form 1-Acyl-sn-glycero-3-phosphoethanolamine (N-acyl-PE). At this point, the N-acyl-PE molecule may function as a membrane-associated signaling or structural lipid. However, it can also be routed back into central metabolism. Glycerophosphoryl diester phosphodiesterase hydrolyzes the compound to yield 1-acyl-sn-glycerol 3-phosphate, ethanolamine, and a proton. The liberated ethanolamine is further catabolized by ethanolamine ammonia-lyase, which converts it into acetaldehyde and ammonia. Acetaldehyde is then oxidized by acetaldehyde dehydrogenase in the presence of NAD⁺ and Coenzyme A to form acetyl-CoA, a core metabolic intermediate that feeds directly into the TCA cycle or glycolysis via the acetyl-CoA.

Pathway: 1-Acyl-sn-glycero-3-phosphoethanolamine (N-C18:0) metabolism (SMP0696686)